One subsystem of SRR9220388.asm1 (Gibbons-Lab/2021_microbiome_course_data), a genome-scale metabolic model of an organism or community that the file does not name: 7 reactions and 1 gene.
The model file names no subsystems; reactions are grouped by the subsystem or pathway that their identifiers have in BiGG, VMH, KEGG or MetaCyc, so a group may be only a fragment of its pathway.

reaction | equation | compartment | EC | gene rule | PMID
Hydrolysis of galactomannan | Galactomannan(n=4 repeat units mannose, alpha-1,4 man) + 3 H2O -> D-Galactose + 3 D-Mannose | cytosol | - | k141_1485_1 | -
Hydrolysis of galactomannan | Galactomannan(n=6 repeat units mannose, alpha-1,4 man) + 5 H2O -> 2 D-Galactose + 4 D-Mannose | cytosol | - | k141_1485_1 | -
Hydrolysis of glucomannan | Glucomannan (n=4 repeat units, glc beta-1,4 man) + 3 H2O -> D-Glucose + 3 D-Mannose | cytosol | - | k141_1485_1 | -
Hydrolysis of glucomannan | Glucomannan (n=6 repeat units, glc beta-1,4 man) + 5 H2O -> 2 D-Glucose + 4 D-Mannose | cytosol | - | k141_1485_1 | -
Mannase | H2O + Mannotetraose -> D-Mannose + Mannotriose (beta-1,4) | cytosol | - | k141_1485_1 | -
Mannase | H2O + Mannotriose (beta-1,4) -> D-Mannose + Mannobiose (beta-1,4) | cytosol | - | k141_1485_1 | -
Mannase | H2O + Mannobiose (beta-1,4) -> 2 D-Mannose | cytosol | - | k141_1485_1 | -

Subsystem: Mannan Metabolism